One subsystem of AGORA2 Salmonella enterica subsp enterica serovar Agona str SH08SF124, a genome-scale metabolic model of Salmonella enterica subsp enterica serovar Agona str SH08SF124, version 2.01: 20 reactions and 28 genes.

reaction | equation | compartment | EC | gene rule | PMID
3, 4-Dihydroxyphenylethyleneglycol:NAD+ Oxidoreductase | 3,4-Dihydroxymandelaldehyde + H+ + NADH ⇌ 3,4-Dihydroxyphenylethyleneglycol + NAD+ | cytosol | 1.1.1.1 | F514_RS35390 or WP_000152567.1 or WP_000864936.1 or F514_RS34480 or F514_RS29210 | -
3-Hydroxyphenylacetate,NADH:oxygen oxidoreductase (3-hydroxylating) | 3-Hydroxyphenylacetate + H+ + NADH + O2 → (3,4-dihydroxyphenyl)acetate + H2O + NAD+ | cytosol | 1.14.13.3 | F514_RS41345 | -
3,4-dihydroxyphenylacetate 2,3-dioxygenase | (3,4-dihydroxyphenyl)acetate + O2 → 5-Carboxymethyl-2-hydroxymuconate semialdehyde + H+ | cytosol | 1.13.11.15 | (F514_RS41320 or WP_000516978.1) or (F514_RS41320 or WP_000516978.1) | -
4 carboxy 2 hydroxymuconate 6 semialdehyde dehydrogenase | 5-Carboxymethyl-2-hydroxymuconate semialdehyde + H2O + NAD+ → 5-Carboxymethyl-2-hydroxymuconate + 2 H+ + NADH | cytosol | 1.1.1.312 | F514_RS41325 or WP_000723524.1 | -
5 carboxymethyl 2 hydroxymuconate delta isomerase | 5-Carboxymethyl-2-hydroxymuconate ⇌ 5-Carboxy-2-oxohept-3-enedioate | cytosol | 5.3.3.10 | F514_RS41315 | -
5 carboxy 2 oxohept 3 enedioate decarboxylation | 5-Carboxy-2-oxohept-3-enedioate + H+ → 2-Hydroxyhepta-2-4-dienedioate + CO2 | cytosol | 4.1.1.68 | F514_RS41335 | -
2-hydroxyhepta-2,4-diene-1,7-dioate isomerase | 2-Hydroxyhepta-2-4-dienedioate ⇌ 2-Oxohept-3-ene-1,7-dioate | cytosol | 4.1.1.68 | F514_RS41335 | -
2-oxo-hept-3-ene-1,7-dioate hydratase | 2-Oxohept-3-ene-1,7-dioate + H2O → 2,4-Dihydroxyhept-2-enedioate | cytosol | 4.2.1.- | WP_000884794.1 or F514_RS41310 | -
2,4-dihydroxyhept-2-ene-1,7-dioic acid aldolase | 2,4-Dihydroxyhept-2-enedioate → Pyruvate + Succinic semialdehyde | cytosol | 4.1.2.52 | F514_RS41305 | -
Gentisate:oxygen 1,2-oxidoreductase (decyclizing) | 2,5-dihydroxybenzoate + O2 ⇌ H+ + Maleylpyruvate | cytosol | - | F514_RS40895 or WP_001289857.1 | -
3-Maleylpyruvate cis-trans-isomerase | Maleylpyruvate ⇌ 3-Fumarylpyruvate | cytosol | - | WP_000969432.1 or WP_000861341.1 | -
Arogenate dehydrogenase (NAD+) | L-Arogenate + NAD+ ⇌ CO2 + NADH + L-tyrosine | cytosol | 1.3.1.43 | 1262652.4.36_10_23.peg | -
2-iminoacetate synthase | S-Adenosyl-L-methionine + NADPH + L-tyrosine ⇌ 5-Deoxyadenosine + H+ + Iminoglycine + L-methionine + NADP+ + p-Cresol | cytosol | - | 1262652.4.4556.peg | -
Tyrosine Transaminase | 2-Oxoglutarate + L-tyrosine ⇌ 3-(4-hydroxyphenyl)pyruvate + L-glutamate | cytosol | 2.6.1.1, 2.6.1.5, 2.6.1.57, 2.6.1.9 | 1262652.4.3233_20.peg or 1262652.4.3510_21.peg or 1262652.4.501_16.peg | -
4-Hydroxyphenylpyruvate:oxygen oxidoreductase (decarboxylating) | 2 3-(4-hydroxyphenyl)pyruvate + O2 → 2 4-hydroxyphenylacetate + 2 CO2 | cytosol | - | WP_000815324.1 | -
4-hydroxyphenylacetate,nadh[c]:oxygen oxidoreductase (3-hydroxylating) | 4-hydroxyphenylacetate + H+ + NADH + O2 → (3,4-dihydroxyphenyl)acetate + H2O + NAD+ | cytosol | 1.14.13.3 | F514_RS41345 | -
prephenate dehydrogenase | NAD+ + Prephenate → 3-(4-hydroxyphenyl)pyruvate + CO2 + NADH | cytosol | 1.3.1.12 | 1262652.4.36_10_23.peg | -
PrephenateNADP+ oxidoreductase(decarboxylating) | NADP+ + Prephenate → 3-(4-hydroxyphenyl)pyruvate + CO2 + NADPH | cytosol | 1.3.1.13 | F514_RS25120 | -
ATP:[protein]-L-tyrosine O-phosphotransferase (receptor-type) | ATP + H+ + Protein tyrosine ⇌ Protein Tyrosine Phosphate + ADP | cytosol | - | WP_001145339.1 | -
Catechol O-Methyltransferase | S-Adenosyl-L-methionine + Tyramine → N-methyltyraminium + S-Adenosyl-L-homocysteine + H+ | cytosol | 2.1.1.6 | F514_RS40125 | -

Subsystem: Tyrosine metabolism